Photosynthesis - Streptococcus sp. KHUD_012
KEGG pathway stkd00195
Organism: Streptococcus sp. KHUD_012
Derived from the reference map by orthology, which does not show that the pathway is active here.
Only part of this genome's gene assignments is listed here.
Class: Metabolism > Energy metabolism

Genes:
  atpA (ABVF55_07560): F-type H+/Na+-transporting ATPase subunit alpha [K02111; EC 7.1.2.2, 7.2.2.1]

Modules complete in this genome:
  F-type ATPase, prokaryotes and chloroplasts (M00157)
